Cardiolipin Biosynthesis CL(16:1(9Z)/18:1(11Z)/18:2(9Z,12Z)/18:3(6Z,9Z,12Z)) (SMP0084164, PW085182)

Organism: Caenorhabditis elegans
Category: Metabolite Pathway / Metabolic

Summary:
Cardiolipin (CL) is an important component of the inner mitochondrial membrane where it constitutes about 20% of the total lipid composition. It is essential for the optimal function of numerous enzymes that are involved in mitochondrial energy metabolism (Wikipedia). Cardiolipin biosynthesis occurs mainly in the mitochondria, but there also exists an alternative synthesis route for CDP-diacylglycerol that takes place in the endoplasmic reticulum. This second route may supplement this pathway. All membrane-localized enzymes are coloured dark green in the image. First, dihydroxyacetone phosphate (or glycerone phosphate) from glycolysis is used by the cytosolic enzyme glycerol-3-phosphate dehydrogenase [NAD(+)] to synthesize sn-glycerol 3-phosphate. Second, the mitochondrial outer membrane enzyme glycerol-3-phosphate acyltransferase esterifies an acyl-group to the sn-1 position of sn-glycerol 3-phosphate to form 1-acyl-sn-glycerol 3-phosphate (lysophosphatidic acid or LPA). Third, the enzyme 1-acyl-sn-glycerol-3-phosphate acyltransferase converts LPA into phosphatidic acid (PA or 1,2-diacyl-sn-glycerol 3-phosphate) by esterifying an acyl-group to the sn-2 position of the glycerol backbone. PA is then transferred to the inner mitochondrial membrane to continue cardiolipin synthesis. Fourth, magnesium-dependent phosphatidate cytidylyltransferase catalyzes the conversion of PA into CDP-diacylglycerol. Fifth, CDP-diacylglycerol--glycerol-3-phosphate 3-phosphatidyltransferase synthesizes phosphatidylglycerophosphate (PGP). Sixth, phosphatidylglycerophosphatase and protein-tyrosine phosphatase dephosphorylates PGP to form phosphatidylglycerol (PG). Last, cardiolipin synthase catalyzes the synthesis of cardiolipin by transferring a phosphatidyl group from a second CDP-diacylglycerol to PG.

Steps:
1. NADH + Dihydroxyacetone phosphate + Hydrogen Ion => NAD + Glycerol 3-phosphate; enzyme: Glycerol-3-phosphate dehydrogenase [NAD(+)], cytoplasmic (gpdh-2)
2. Palmitoleyl-CoA + Glycerol 3-phosphate => Coenzyme A + LPA(16:1(9Z)/0:0); enzyme: Probable glycerol-3-phosphate acyltransferase, mitochondrial (acl-6)
3. LPA(16:1(9Z)/0:0) + cis-Vaccenoyl-CoA => Coenzyme A + PA(16:1(9Z)/18:1(11Z)); enzyme: Putative 1-acyl-sn-glycerol-3-phosphate acyltransferase acl-1 (acl-1)
4. Transport: PA(16:1(9Z)/18:1(11Z)) [Mitochondrial Outer Membrane] => PA(16:1(9Z)/18:1(11Z)) [Mitochondrial Inner Membrane]
5. PA(16:1(9Z)/18:1(11Z)) + Cytidine triphosphate => CDP-DG(16:1(9Z)/18:1(11Z)) + Pyrophosphate; enzyme: Phosphatidate cytidylyltransferase (cdgs-1); EC 2.7.7.41
6. CDP-DG(16:1(9Z)/18:1(11Z)) + Glycerol 3-phosphate => Cytidine monophosphate + PGP(16:1(9Z)/18:1(11Z)); enzyme: CDP-diacylglycerol--glycerol-3-phosphate 3-phosphatidyltransferase (pgs-1); EC 2.7.8.5
7. Water + PGP(16:1(9Z)/18:1(11Z)) => PG(16:1(9Z)/18:1(11Z)) + Phosphate; enzyme: Uncharacterized protein (F13D11.3)
8. CDP-DG(18:2(9Z,12Z)/18:3(6Z,9Z,12Z)) + PG(16:1(9Z)/18:1(11Z)) => Cytidine monophosphate + CL(16:1(9Z)/18:1(11Z)/18:2(9Z,12Z)/18:3(6Z,9Z,12Z)); enzyme: Probable cardiolipin synthase (CMP-forming) (crls-1)

Linked pathways:
Glycolysis via Dihydroxyacetone phosphate

Proteins:
Probable glycerol-3-phosphate dehydrogenase 2 (gpdh-2, P34517); Probable cardiolipin synthase (CMP-forming) (crls-1, O01916); Uncharacterized protein (F13D11.3, Q19388); CDP-diacylglycerol--glycerol-3-phosphate 3-phosphatidyltransferase (pgs-1, Q9BL79); Phosphatidate cytidylyltransferase (cdgs-1, P53439); Putative 1-acyl-sn-glycerol-3-phosphate acyltransferase acl-1 (acl-1, Q93841); Probable glycerol-3-phosphate acyltransferase, mitochondrial (acl-6, Q22949)

Metabolites:
CDP-DG(16:1(9Z)/18:1(11Z)); CDP-DG(18:2(9Z,12Z)/18:3(6Z,9Z,12Z)); CL(16:1(9Z)/18:1(11Z)/18:2(9Z,12Z)/18:3(6Z,9Z,12Z)); Coenzyme A; Cytidine monophosphate; Cytidine triphosphate; Dihydroxyacetone phosphate; Glycerol 3-phosphate; Hydrogen Ion; LPA(16:1(9Z)/0:0); NAD; NADH; PA(16:1(9Z)/18:1(11Z)); PG(16:1(9Z)/18:1(11Z)); PGP(16:1(9Z)/18:1(11Z)); Palmitoleyl-CoA; Phosphate; Pyrophosphate; Water; cis-Vaccenoyl-CoA

References:
PMID 22409430, PMID 28978773, PMID 26121959, PMID 7906398, PMID 9851916, PMID 24449268